One subsystem of 947 (emmaatlls/git_repository), a genome-scale metabolic model of an organism or community that the file does not name: 4 reactions.
The model file names no subsystems; reactions are grouped by the subsystem or pathway that their identifiers have in BiGG, VMH, KEGG or MetaCyc, so a group may be only a fragment of its pathway.

1. Ferroxidase, EC 1.16.3.1
   4 Fe2+ + 4 H+ + O2 → 4 Iron (Fe3+) + 2 H2O  (cytosol)

2. Hydrogen sulfide oxidation
   Hydrogen sulfide + 2 O2 → 2 H+ + Sulfate  (cytosol)
   Genes: none (spontaneous)

3. Ammonia reversible transport (periplasm)
   Ammonium [periplasm] ⇌ Ammonium [cytosol]
   Genes: none (spontaneous)

4. O2 transport via diffusion (periplasm)
   O2 [periplasm] ⇌ O2 [cytosol]
   Genes: none (spontaneous)

Subsystem: Inorganic Ion Transport and Metabolism